A KEGG organism pathway
Organism: Sulfolobus acidocaldarius Ron12/I (Prokaryotes > Archaea > Thermoproteota > Sulfolobus)
Projected from a reference pathway through KEGG orthologs, so not all of it need apply to this organism.
Only part of this genome's gene assignments is listed here.

Reaction sequence 1 (genes listed for only part of it):
1. 5-Phospho-alpha-D-ribose 1-diphosphate <=> 1-(5-Phospho-D-ribosyl)-ATP. 1-(5-Phospho-D-ribosyl)-ATP + Diphosphate <=> ATP + 5-Phospho-alpha-D-ribose 1-diphosphate (R01071, EC 2.4.2.17). Catalysed by ATP phosphoribosyltransferase: hisG (SacRon12I_07650).
2. 1-(5-Phospho-D-ribosyl)-ATP => Phosphoribosyl-AMP. Reaction R04035.
3. Phosphoribosyl-AMP => 5-(5-Phospho-D-ribosylaminoformimino)-1-(5-phosphoribosyl)-imidazole-4-carboxamide. Phosphoribosyl-AMP + H2O <=> 5-(5-Phospho-D-ribosylaminoformimino)-1-(5-phosphoribosyl)-imidazole-4-carboxamide (R04037, EC 3.5.4.19). Catalysed by phosphoribosyl-AMP cyclohydrolase: hisI (SacRon12I_07685).
4. 5-(5-Phospho-D-ribosylaminoformimino)-1-(5-phosphoribosyl)-imidazole-4-carboxamide => N-(5'-Phospho-D-1'-ribulosylformimino)-5-amino-1-(5''-phospho-D-ribosyl)-4-imidazolecarboxamide. Reaction R04640.
5. N-(5'-Phospho-D-1'-ribulosylformimino)-5-amino-1-(5''-phospho-D-ribosyl)-4-imidazolecarboxamide => D-erythro-1-(Imidazol-4-yl)glycerol 3-phosphate. N-(5'-Phospho-D-1'-ribulosylformimino)-5-amino-1-(5''-phospho-D-ribosyl)-4-imidazolecarboxamide + L-Glutamine <=> D-erythro-1-(Imidazol-4-yl)glycerol 3-phosphate + 1-(5'-Phosphoribosyl)-5-amino-4-imidazolecarboxamide + L-Glutamate (R04558, EC 4.3.2.10). Catalysed by imidazole glycerol-phosphate synthase subunit HisF: SacRon12I_07665; imidazole glycerol-phosphate synthase subunit HisH: hisH (SacRon12I_07680).
6. D-erythro-1-(Imidazol-4-yl)glycerol 3-phosphate => 3-(Imidazol-4-yl)-2-oxopropyl phosphate. Reaction R03457.
7. 3-(Imidazol-4-yl)-2-oxopropyl phosphate <=> L-Histidinol phosphate. Reaction R03243.
8. L-Histidinol phosphate => L-Histidinol. Reaction R03013.
9. L-Histidinol => L-Histidinal. L-Histidinol + NAD+ <=> L-Histidinal + NADH + H+ (R03012, EC 1.1.1.23). Catalysed by histidinol dehydrogenase: hisD (SacRon12I_07670).
10. L-Histidinal => L-Histidine. L-Histidinal + H2O + NAD+ <=> L-Histidine + NADH + H+ (R01163, EC 1.1.1.23). Catalysed by histidinol dehydrogenase: hisD.

Further reactions:
* Imidazole-4-acetaldehyde => Imidazole-4-acetate. Imidazole-4-acetaldehyde + NAD+ + H2O <=> Imidazole-4-acetate + NADH + H+ (R04065, EC 1.2.1.3). Catalysed by aldehyde dehydrogenase (NAD+): SacRon12I_09100.

Name of this pathway: Histidine metabolism - Sulfolobus acidocaldarius Ron12/I
KEGG pathway sacr00340
Class: Metabolism > Amino acid metabolism
